940296.3 (emmamglass/PATHGENN): Valine, leucine and isoleucine biosynthesis
Organism: Neisseria gonorrhoeae TCDC-NG08107
17 reactions and 12 genes.
The model file names no subsystems; reactions are grouped by the subsystem or pathway that their identifiers have in BiGG, VMH, KEGG or MetaCyc, so a group may be only a fragment of its pathway.
The model names genes by KEGG entries, such as rub:GBA63_11955. These are probably homologs, not this organism's own genes.

- 2 Pyruvate + H+ → CO2 + (2S)-2-hydroxy-2-methyl-3-oxobutanoate in the cytosol. (S)-2-acetolactate pyruvate-lyase (carboxylating) (EC 2.2.1.6, 4.1.3.18), encoded by rub:GBA63_11955 or ngk:NGK_0273 or nme:NMB1576.
- NADPH + H+ + (2S)-2-hydroxy-2-methyl-3-oxobutanoate ⇌ (2R)-2,3-dihydroxy-3-methylbutanoate + NADP in the cytosol. (R)-2,3-Dihydroxy-3-methylbutanoate:NADP+ oxidoreductase (isomerizing) (EC 1.1.1.86), encoded by ngo:NGO1233.
- (2R)-2,3-dihydroxy-3-methylbutanoate → H2O + 3-Methyl-2-oxobutanoate in the cytosol. (R)-2,3-Dihydroxy-3-methylbutanoate hydro-lyase (EC 4.2.1.9), encoded by ngk:NGK_0999.
- L-Valine + Pyruvate ⇌ 3-Methyl-2-oxobutanoate + L-Alanine in the cytosol. Valine--Pyruvate Aminotransferase (EC 2.6.1.66), encoded by ngk:NGK_0738 or lhk:LHK_02491 or ngk:NGK_0120.
- H2O + Acetyl-CoA + 3-Methyl-2-oxobutanoate → CoA + H+ + 2-Isopropylmalate in the cytosol. 2-Isopropylmalate Synthase (EC 2.3.3.13, 4.1.3.12), encoded by ngk:NGK_0960.
- 2-Isopropylmalate ⇌ 2-Isopropylmaleate + H2O in the cytosol. Isopropylmalate Isomerase (EC 4.2.1.33), encoded by ngk:NGK_1227 or ngk:NGK_1229.
- 3-Isopropylmalate ⇌ H2O + 2-Isopropylmaleate in the cytosol. Isopropylmalate Isomerase (EC 4.2.1.33), encoded by ngk:NGK_1227 or ngk:NGK_1229.
- (2S)-2-hydroxy-2-methyl-3-oxobutanoate ⇌ 2-Oxo-3-hydroxyisovalerate in the cytosol. (S)-2-Acetolactate methylmutase (EC 1.1.1.86, 5.4.99.3), encoded by ngo:NGO1233.
- NADP + 2,3-Dihydroxy-isovalerate ⇌ NADPH + H+ + 2-Oxo-3-hydroxyisovalerate in the cytosol. (R)-2,3-Dihydroxy-3-methylbutanoate:NADP+ oxidoreductase (EC 1.1.1.86), encoded by ngo:NGO1233.
- D-Citramalate ⇌ H2O + Citraconate in the cytosol. (R)-2-Methylmalate Hydro-Lyase (EC 4.2.1.35), encoded by ngk:NGK_1227 or ngk:NGK_1229.
- Citraconate + H2O ⇌ D-erythro-3-Methylmalate in the cytosol. 2-methylmaleate hydratase, encoded by ngk:NGK_1227 or ngk:NGK_1229.
- NAD + D-erythro-3-Methylmalate → NADH + CO2 + 2-Oxobutyrate in the cytosol. (2R,3S)-3-methylmalate:NAD+ oxidoreductase (EC 1.1.1.85), encoded by ngo:NGO0674.
- Pyruvate + H+ + 2-Oxobutyrate ⇌ CO2 + 2-Aceto-2-hydroxybutanoate in the cytosol. Acetolactate Synthase (EC 2.2.1.6), encoded by rub:GBA63_11955 or ngk:NGK_0273 or nme:NMB1576.
- 2-Aceto-2-hydroxybutanoate ⇌ (R)-3-Hydroxy-3-methyl-2-oxopentanoate in the cytosol. (S)-2-Aceto-2-hydroxybutanoate:NADP+ oxidoreductase (isomerizing) (EC 1.1.1.86, 5.4.99.3), encoded by ngo:NGO1233.
- 2,3-Dihydroxy-3-methylvalerate + NADP ⇌ NADPH + H+ + (R)-3-Hydroxy-3-methyl-2-oxopentanoate in the cytosol. (R)-2,3-Dihydroxy-3-methylpentanoate:NADP+ oxidoreductase (EC 1.1.1.86), encoded by ngo:NGO1233.
- NAD + 3-Isopropylmalate ⇌ 2-isopropyl-3-oxosuccinate + NADH + H+ in the cytosol. (2R,3S)-3-isopropylmalate:NAD+ oxidoreductase (EC 1.1.1.85), encoded by ngo:NGO0674.
- 2,3-Dihydroxy-3-methylvalerate → H2O + 3MOP in the cytosol. Dihydroxy-Acid Dehydratase (EC 4.2.1.9), encoded by ngk:NGK_0999.

Genes: rub:GBA63_11955, ngk:NGK_0273, nme:NMB1576, ngk:NGK_1227, ngk:NGK_1229, ngk:NGK_0738, lhk:LHK_02491, ngk:NGK_0120, ngo:NGO0674, ngo:NGO1233, ngk:NGK_0960, ngk:NGK_0999